793_or_mb1_mdr_rdr_dp_mb2_lib_bz_fix (JorgeAEP/JorgeEspejel_MasterThesis): 4 hydroxyphenylacetate catabolism
Organism: an organism or community that the file does not name
8 reactions and 8 genes.
The model file names no subsystems; reactions are grouped by the subsystem or pathway that their identifiers have in BiGG, VMH, KEGG or MetaCyc, so a group may be only a fragment of its pathway.

1. 2hh24dd hydratase
   2-Hydroxyhepta-2-4-dienedioate + H2O → 4-Hydroxy-2-ketopimelate  (cytosol)
   Genes: COIDJP_01370

2. 4h2kpi Lyase, EC 4.1.2.52
   4-Hydroxy-2-ketopimelate → Pyruvate + Succinic semialdehyde  (cytosol)
   Genes: COIDJP_01369

3. 4 hydroxyphenylacetate 3 monooxygenase nadh, EC 1.14.14.9
   H+ + NADH + O2 + 4 Hydroxyphenylacetic acid C8H8O3 → H2O + NAD+ + 3-4-Dihydroxyphenylacetate  (cytosol)
   Genes: COIDJP_03043

4. 3 4 dihydroxyphenylacetate 2 3 dioxygenase, EC 1.13.11.15
   3-4-Dihydroxyphenylacetate + O2 → 2-Hydroxy-5-carboxymethylmuconate-Semialdehyde + H+  (cytosol)
   Genes: COIDJP_01373

5. 4 carboxy 2 hydroxymuconate 6 semialdehyde dehydrogenase, EC 1.1.1.312, 1.2.1.60
   2-Hydroxy-5-carboxymethylmuconate-Semialdehyde + H2O + NAD+ → 5-Carboxymethyl-2-hydroxymuconate + 2 H+ + NADH  (cytosol)
   Genes: COIDJP_01374

6. 5 carboxymethyl 2 hydroxymuconate delta isomerase, EC 5.3.3.10
   5-Carboxymethyl-2-hydroxymuconate → 5-Carboxy-2-oxohept-3-enedioate  (cytosol)
   Genes: COIDJP_01372 or COIDJP_03872

7. 4 hydroxyphenylacetate 3 monooxygenase nadh, EC 1.14.14.9
   4-Hydroxyphenylacetate + H+ + NADH + O2 → 3-4-Dihydroxyphenylacetate + H2O + NAD+  (cytosol)
   Genes: COIDJP_03043 or COIDJP_03310

8. 3 4 dihydroxyphenylacetate 2 3 dioxygenase, EC 1.13.11.15
   3-4-Dihydroxyphenylacetate + O2 → 2-Hydroxy-5-carboxymethylmuconate-Semialdehyde + H+  (cytosol)
   Genes: COIDJP_01373

Genes: COIDJP_01370, COIDJP_01373, COIDJP_01369, COIDJP_03043, COIDJP_01374, COIDJP_01372, COIDJP_03872, COIDJP_03310